Degradation of aromatic compounds - Zobellia galactanivorans
KEGG pathway zga01220
Organism: Zobellia galactanivorans (Prokaryotes > Bacteria > Bacteroidota > Zobellia)
The steps and any description are KEGG's general ones. This genome's genes are matched to them by orthology.
Class: Pathway map

[Reactions]
Catechol => 2-Hydroxymuconate semialdehyde. Catechol + Oxygen <=> 2-Hydroxymuconate semialdehyde (R00816, EC 1.13.11.2). Catalysed by catechol 2,3-dioxygenase: ZOBELLIA_4466.
4-Methylcatechol => 2-Hydroxy-5-methyl-cis,cis-muconic semialdehyde. 4-Methylcatechol + Oxygen <=> 2-Hydroxy-5-methyl-cis,cis-muconic semialdehyde (R05295, EC 1.13.11.2). Catalysed by catechol 2,3-dioxygenase: ZOBELLIA_4466.
trans-Cinnamate => cis-3-(3-Carboxyethenyl)-3,5-cyclohexadiene-1,2-diol. trans-Cinnamate + Oxygen + NADH + H+ <=> cis-3-(3-Carboxyethenyl)-3,5-cyclohexadiene-1,2-diol + NAD+ (R06783, EC 1.14.12.19). Catalysed by 3-phenylpropionate/trans-cinnamate dioxygenase ferredoxin reductase component: ZOBELLIA_4675.
2,3-Dihydroxytoluene => 2-Hydroxy-6-keto-2,4-heptadienoate. 2,3-Dihydroxytoluene + Oxygen <=> 2-Hydroxy-6-keto-2,4-heptadienoate (R04089, EC 1.13.11.2). Catalysed by catechol 2,3-dioxygenase: ZOBELLIA_4466.
epsilon-Caprolactone => 6-Hydroxyhexanoic acid. epsilon-Caprolactone + H2O <=> 6-Hydroxyhexanoic acid (R03751, EC 3.1.1.17). Catalysed by gluconolactonase: gnlA (ZOBELLIA_2920), ZOBELLIA_587.
3-Vinylcatechol => 2-Hydroxy-6-oxoocta-2,4,7-trienoate. 3-Vinylcatechol + Oxygen <=> 2-Hydroxy-6-oxoocta-2,4,7-trienoate (R05404, EC 1.13.11.2). Catalysed by catechol 2,3-dioxygenase: ZOBELLIA_4466.
Phenylpropanoate => cis-3-(Carboxy-ethyl)-3,5-cyclo-hexadiene-1,2-diol. Phenylpropanoate + Oxygen + NADH + H+ <=> cis-3-(Carboxy-ethyl)-3,5-cyclo-hexadiene-1,2-diol + NAD+ (R06782, EC 1.14.12.19). Catalysed by 3-phenylpropionate/trans-cinnamate dioxygenase ferredoxin reductase component: ZOBELLIA_4675.
1-Hydroxymethylnaphthalene => 1-Naphthaldehyde. 1-Hydroxymethylnaphthalene + NAD+ <=> 1-Naphthaldehyde + NADH + H+ (R06917, EC 1.1.1.1). Catalysed by S-(hydroxymethyl)glutathione dehydrogenase / alcohol dehydrogenase: adhI (ZOBELLIA_4674).
(2-Naphthyl)methanol => 2-Naphthaldehyde. (2-Naphthyl)methanol + NAD+ <=> 2-Naphthaldehyde + NADH + H+ (R06927, EC 1.1.1.1). Catalysed by S-(hydroxymethyl)glutathione dehydrogenase / alcohol dehydrogenase: adhI.
